Phospholipid Biosynthesis CL(12:0/16:0/12:0/16:0) (SMP0561829)

Organism: Escherichia coli (strain K12)
Category: Metabolite Pathway / Metabolic
Propagated by homology from SMP0001786

Summary
Phospholipids are membrane components in E. coli. The major phospholipids of E. coli are phosphatidylethanolamine, phosphatidylglycerol, and cardiolipin. All phospholipids contain sn-glycerol-3-phosphate esterified with fatty acids at the sn-1 and sn-2 positions. The reaction starts from a glycerone phosphate (dihydroxyacetone phosphate) produced in glycolysis. The glycerone phosphate is transformed into an sn-glycerol 3-phosphate (glycerol 3 phosphate) by NADPH-driven glycerol-3-phosphate dehydrogenase. sn-Glycerol 3-phosphate is transformed to a 1-acyl-sn-glycerol 3-phosphate (lysophosphatidic acid). This can be achieved by an sn-glycerol-3-phosphate acyltransferase that interacts either with a long-chain acyl-CoA or with an acyl-[acp]. The 1-acyl-sn-glycerol 3-phosphate is transformed into a 1,2-diacyl-sn-glycerol 3-phosphate (phosphatidic acid) through a 1-acylglycerol-3-phosphate O-acyltransferase. This compound is then converted into a CPD-diacylglycerol through a CTP phosphatidate cytididyltransferase. CPD-diacylglycerol can be transformed either into an L-1-phosphatidylserine or an L-1-phosphatidylglycerol-phosphate through a phosphatidylserine synthase or a phosphatidylglycerophosphate synthase, respectively. The L-1-phosphatidylserine transforms into L-1-phosphatidylethanolamine through a phosphatidylserine decarboxylase. On the other hand, L-1-phosphatidylglycerol-phosphate gets transformed into an L-1-phosphatidyl-glycerol through a phosphatidylglycerophosphatase. These 2 products combine to produce a cardiolipin and an ethanolamine. The L-1 phosphatidyl-glycerol can also interact with cardiolipin synthase resulting in a glycerol and a cardiolipin.

References
PMID 10074094, PMID 6251087, PMID 6997313, PMID 8905232, PMID 9278503, PMID 16738553, PMID 3003065, PMID 8195097, PMID 9097040, PMID 2846510